Transport [vm, gm] in an organism or community that the file does not name
Subsystem of tarmodel2 (hongzhonglu/AlphaGEM), a genome-scale metabolic model of an organism or community that the file does not name. It holds 8 reactions.

1. 1-phosphatidyl-1D-myo-inositol 3-phosphate (1-16:0, 2-16:1) transport, vacuolar membrane-Golgi membrane (r_3941)
   1-phosphatidyl-1D-myo-inositol 3-phosphate (1-16:0, 2-16:1) [vm] <-> 1-phosphatidyl-1D-myo-inositol 3-phosphate (1-16:0, 2-16:1) [gm]

2. 1-phosphatidyl-1D-myo-inositol 3-phosphate (1-16:1, 2-16:1) transport, vacuolar membrane-Golgi membrane (r_3942)
   1-phosphatidyl-1D-myo-inositol 3-phosphate (1-16:1, 2-16:1) [vm] <-> 1-phosphatidyl-1D-myo-inositol 3-phosphate (1-16:1, 2-16:1) [gm]

3. 1-phosphatidyl-1D-myo-inositol 3-phosphate (1-18:0, 2-16:1) transport, vacuolar membrane-Golgi membrane (r_3943)
   1-phosphatidyl-1D-myo-inositol 3-phosphate (1-18:0, 2-16:1) [vm] <-> 1-phosphatidyl-1D-myo-inositol 3-phosphate (1-18:0, 2-16:1) [gm]

4. 1-phosphatidyl-1D-myo-inositol 3-phosphate (1-18:1, 2-16:1) transport, vacuolar membrane-Golgi membrane (r_3944)
   1-phosphatidyl-1D-myo-inositol 3-phosphate (1-18:1, 2-16:1) [vm] <-> 1-phosphatidyl-1D-myo-inositol 3-phosphate (1-18:1, 2-16:1) [gm]

5. 1-phosphatidyl-1D-myo-inositol 3-phosphate (1-16:0, 2-18:1) transport, vacuolar membrane-Golgi membrane (r_3945)
   1-phosphatidyl-1D-myo-inositol 3-phosphate (1-16:0, 2-18:1) [vm] <-> 1-phosphatidyl-1D-myo-inositol 3-phosphate (1-16:0, 2-18:1) [gm]

6. 1-phosphatidyl-1D-myo-inositol 3-phosphate (1-16:1, 2-18:1) transport, vacuolar membrane-Golgi membrane (r_3946)
   1-phosphatidyl-1D-myo-inositol 3-phosphate (1-16:1, 2-18:1) [vm] <-> 1-phosphatidyl-1D-myo-inositol 3-phosphate (1-16:1, 2-18:1) [gm]

7. 1-phosphatidyl-1D-myo-inositol 3-phosphate (1-18:0, 2-18:1) transport, vacuolar membrane-Golgi membrane (r_3947)
   1-phosphatidyl-1D-myo-inositol 3-phosphate (1-18:0, 2-18:1) [vm] <-> 1-phosphatidyl-1D-myo-inositol 3-phosphate (1-18:0, 2-18:1) [gm]

8. 1-phosphatidyl-1D-myo-inositol 3-phosphate (1-18:1, 2-18:1) transport, vacuolar membrane-Golgi membrane (r_3948)
   1-phosphatidyl-1D-myo-inositol 3-phosphate (1-18:1, 2-18:1) [vm] <-> 1-phosphatidyl-1D-myo-inositol 3-phosphate (1-18:1, 2-18:1) [gm]